Glutathione metabolism - Rhodococcus pyridinivorans TG9
KEGG pathway rby00480
Organism: Rhodococcus pyridinivorans TG9 (Prokaryotes > Bacteria > Actinomycetota > Rhodococcus)
Derived from the reference map by orthology, which does not show that the pathway is active here.
Class: Metabolism > Metabolism of other amino acids

## Reactions
  L-Glutamate => gamma-L-Glutamyl-L-cysteine. ATP + L-Glutamate + L-Cysteine <=> ADP + Orthophosphate + gamma-L-Glutamyl-L-cysteine (R00894, EC 6.3.2.2). Catalysed by glutamate---cysteine ligase: egtA (CEJ39_08070); glutamate---cysteine ligase / carboxylate-amine ligase: CEJ39_20935, CEJ39_11165, CEJ39_14275.
  5-Oxoproline => L-Glutamate. ATP + 5-Oxoproline + 2 H2O <=> ADP + Orthophosphate + L-Glutamate (R00251, EC 3.5.2.9). Catalysed by 5-oxoprolinase (ATP-hydrolysing) subunit A: CEJ39_05260.
  Glutathione => Glutathione disulfide. Hydrogen peroxide + 2 Glutathione <=> Glutathione disulfide + 2 H2O (R00274, EC 1.11.1.9). Catalysed by glutathione peroxidase: CEJ39_15020, CEJ39_06245.
  Glutathione => Cys-Gly + L-Glutamate. Glutathione + H2O <=> Cys-Gly + L-Glutamate (R00494, EC 3.4.19.13). Catalysed by gamma-glutamyltranspeptidase / glutathione hydrolase: CEJ39_04435, ggt (CEJ39_19715).
  Cys-Gly => Glycine + L-Cysteine. Cys-Gly + H2O <=> L-Cysteine + Glycine (R00899, EC 3.4.11.1, 3.4.11.2). Catalysed by leucyl aminopeptidase: CEJ39_16685; aminopeptidase N: pepN (CEJ39_14650), pepN (CEJ39_11115).
  Glutathione + L-Amino acid => (5-L-Glutamyl)-L-amino acid + Cys-Gly. Glutathione + L-Amino acid <=> Cys-Gly + (5-L-Glutamyl)-L-amino acid (R01262, EC 2.3.2.2). Catalysed by gamma-glutamyltranspeptidase / glutathione hydrolase: CEJ39_04435, ggt.
  R-S-Glutathione => R-S-Cysteinylglycine + L-Glutamate. R-S-Glutathione + H2O <=> R-S-Cysteinylglycine + L-Glutamate (R03916, EC 2.3.2.2). Catalysed by gamma-glutamyltranspeptidase / glutathione hydrolase: CEJ39_04435, ggt.
  R-S-Cysteinylglycine => S-Substituted L-cysteine + Glycine. R-S-Cysteinylglycine + H2O <=> S-Substituted L-cysteine + Glycine (R04951, EC 3.4.11.1, 3.4.11.2). Catalysed by leucyl aminopeptidase: CEJ39_16685; aminopeptidase N: pepN.
  NADP+ => NADPH. Isocitrate + NADP+ <=> 2-Oxoglutarate + CO2 + NADPH + H+ (R00267, EC 1.1.1.42). Catalysed by isocitrate dehydrogenase: CEJ39_18975, CEJ39_13955.
  NADP+ => NADPH. 6-Phospho-D-gluconate + NADP+ <=> D-Ribulose 5-phosphate + CO2 + NADPH + H+ (R01528, EC 1.1.1.44). Catalysed by 6-phosphogluconate dehydrogenase: CEJ39_15245, gnd (CEJ39_01435).
  NADP+ => NADPH. beta-D-Glucose 6-phosphate + NADP+ <=> D-Glucono-1,5-lactone 6-phosphate + NADPH + H+ (R02736, EC 1.1.1.363, 1.1.1.49). Catalysed by glucose-6-phosphate 1-dehydrogenase: CEJ39_13290.
